iCBI665 (TrinhLab/ctherm-gem): genome-scale metabolic model of an organism or community that the file does not name
File iCBI655bigg_cellb_batch_v2.sbml in the GitHub repository TrinhLab/ctherm-gem.

The model has 855 reactions, 795 metabolites and 666 genes. Metabolites by compartment: cytosol_0 736, extracellular space 59.
The model file names no subsystems; reactions are grouped by the subsystem or pathway that their identifiers have in BiGG, VMH, KEGG or MetaCyc, so a group may be only a fragment of its pathway.

Subsystems (reactions, genes):
- Reactions with no subsystem: 183, 222
- Exchange and demand reactions: 61, 0
- Cofactor and Prosthetic Group Biosynthesis: 60, 77
- Nucleotide Salvage Pathway: 60, 26
- Cell Envelope Biosynthesis: 46, 34
- Transport: 42, 59
- Alternate Carbon Metabolism: 26, 31
- Arginine and proline metabolism: 22, 25
- tRNA charging: 20, 21
- Transport, extracellular: 19, 41
- Pyrimidine metabolism: 18, 5
- Purine and Pyrimidine Biosynthesis: 18, 18
- Cysteine Metabolism: 13, 18
- Glycolysis / Gluconeogenesis: 13, 24
- Tyrosine, Tryptophan, and Phenylalanine Metabolism: 13, 20
- Valine, leucine, and isoleucine metabolism: 12, 12
- Methionine Metabolism: 12, 14
- Membrane Lipid Metabolism: 11, 7
- Histidine metabolism: 11, 13
- Threonine and Lysine Metabolism: 8, 10
- Phenylalanine, tyrosine and tryptophan biosynthesis: 8, 12
- Folate Metabolism: 7, 7
- Pyruvate metabolism: 6, 8
- Alanine and Aspartate Metabolism: 6, 14
- NAD Metabolism: 5, 5
- Citric Acid Cycle: 5, 6
- Glycine, serine and threonine metabolism: 5, 5
- One carbon pool by folate: 5, 4
- Pentose phosphate pathway: 5, 7
- Valine, leucine and isoleucine biosynthesis: 5, 4
- Complex Alcohol Metabolism: 5, 2
- Glutamate metabolism: 4, 14
- Glycine and Serine Metabolism: 4, 5
- Aminosugar metabolism: 4, 8
- Fructose and mannose metabolism: 4, 7
- Folate biosynthesis: 4, 3
- Amino Acid Metabolism: 4, 6
- Valine, leucine and isoleucine degradation: 4, 3
- Peptidoglycan Metabolism: 4, 3
- Biosynthesis of steroids: 4, 5
- Nucleotides: 3, 4
- Purine metabolism: 3, 4
- Pantothenate and CoA biosynthesis: 3, 2
- Anaplerotic Reactions: 2, 2
- Aminosugars metabolism: 2, 2
- Central Metabolism: 2, 4
- Thiamine metabolism: 2, 1
- Propanoate metabolism: 2, 3
- Glycerolipid metabolism: 2, 2
- Oxidative Phosphorylation: 2, 5
- Porphyrin and chlorophyll metabolism: 2, 2
- Lysine biosynthesis: 2, 2
- Vitamins and Cofactor Biosynthesis: 2, 1
- Lipopolysaccharide Biosynthesis / Recycling: 2, 2
- Drug metabolism - other enzymes: 2, 2
- Methanogenesis: 2, 3
- Nicotinate and nicotinamide metabolism: 2, 1
- Glycolysis / Gluconeogenesis;Alanine and aspartate metabolism: 1, 3
- Glutamate metabolism;Nitrogen metabolism: 1, 5
- UREA CYCLE: 1, 7
- Nitrite metabolism: 1, 1
- Glutathione metabolism: 1, 1
- Galactose metabolism: 1, 1
- Nucleotide Metabolism: 1, 1
- Alanine, aspartate and glutamate metabolism: 1, 1
- Glyoxylate Metabolism: 1, 1
- Amino sugar and nucleotide sugar metabolism: 1, 1
- Glycerophospholipid metabolism: 1, 1
- Sulfur metabolism: 1, 2
- Cellulose Metabolism: 1, 1
- Methionine and cysteine metabolism: 1, 2
- N-Glycan biosynthesis: 1, 3
- Methylglyoxal Metabolism: 1, 1
- Biotin metabolism: 1, 1
- Butanoate metabolism: 1, 1
- Fatty acid activation: 1, 1
- Phenylalanine metabolism: 1, 1
- Glycine, serine and threonine metabolism;Lysine biosynthesis: 1, 2
- Murein Biosynthesis: 1, 2
- Pyrimidine Biosynthesis: 1, 2
- Pentose and glucuronate interconversions: 1, 2
- Urea cycle and metabolism of amino groups: 1, 1
- Energy Metabolism: 1, 1
- Cholesterol metabolism: 1, 1
- Tryptophan metabolism: 1, 1
- Urea cycle/amino group metabolism: 1, 1
- Carbohydrate Metabolism: 1, 1
- Cofactor and Prosthetic Group Biosynthesis, Pantothenate and CoA Biosynthesis: 1, 1
- Purine metabolism (De novo): 1, 1
- CoA Biosynthesis: 1, 1
- Tetrahydrobiopterin: 1, 1
- gallate degradation II: 1, 3
- Fatty acid biosynthesis: 1, 1
- Riboflavin metabolism: 1, 1
- Tyrosine metabolism: 1, 1
- Cyanoamino acid metabolism: 1, 3
- Stilbene, coumarine and lignin biosynthesis: 1, 3
- Respiration: 1, 3
- Cofactor biosynthesis: Vitamin B6: 1, 1
- Limonene and pinene degradation: 1, 1
- Vitamin B12 metabolism: 1, 1
- Fatty acid synthesis: 1, 2
- Nucleotide sugar metabolism: 1, 1
- Aromatic Compounds Degradation, Phenylacetyl CoA Catabolom: 1, 1
- Starch and sucrose metabolism: 1, 1
- Biosynthesis of unsaturated fatty acids: 1, 1
- Teichoic acid biosynthesis: 1, 1
- Biomass and maintenance functions: 1, 1
- Transport of unknown mechanism: 1, 1

Biomass reaction CustomReaction: 0.00748744 Glcbeta1 3acyl2Gro + 0.237769 L Alanine + 0.0116338 AMP + 0.137319 L Arginine + 0.215131 L Asparagine + 0.221707 L Aspartate + 34.8421 ATP + 0.00430976 Ca2 plus + 0.000647759 CDP + 0.000398621 Cardiolipin + 0.00255649 CMP + 0.00965328 d12dg_BS + 0.00315542 gtca1-45_BS + 0.00364539 gtca2-45_BS + 0.000597932 lipo1-24_BS + 0.000534152 lipo2-24_BS + 0.00158917 lipo3-24_BS + 0.00128356 lipo4-24_BS + 0.0889985 peptido_BS + 0.00579994 t12dg_BS + 0.00190009 3-Phosphatidyl-1'-(3'-O-L-lysyl)glycerol + 0.0239915 CTP + 0.0373851 L Cysteine + 0.0151826 dATP + 0.00836405 dCTP + 0.00836405 dGTP + 0.0151826 TTP + 0.00463364 fe3 + 0.000492297 GDP + 0.089168 L Glutamine + 0.24295 L Glutamate + 0.258278 Glycine + 0.00131711 GMP + 0.0235935 GTP + 34.7994 H2O + 0.0506301 L Histidine + 0.269338 L Isoleucine + 0.949831 K plus + 0.283387 L Leucine + 0.255029 L Lysine + 0.0808474 L Methionine + 0.136837 Mg + 0.0403554 NAD + 0.0233193 NADP + 0.000522526 NADPH + 0.0154466 Phosphatidylglycerol + 0.143001 L Phenylalanine + 0.158842 L Proline + 0.04915 cpd11456 + 0.219245 L Serine + 0.00272424 tcam + 0.208263 L Threonine + 0.0495062 L Tryptophan + 0.149457 L Tyrosine + 0.0353912 UTP + 0.244798 L Valine => 34.7929 ADP + 11.8013 H plus + 34.78 Phosphate + 0.16168 PPi

Biomass reaction CustomReaction: 0.00749443 Glcbeta1 3acyl2Gro + 0.226982 L Alanine + 0.0116446 AMP + 0.152834 L Arginine + 0.193377 L Asparagine + 0.203566 L Aspartate + 64.6445 ATP + 0.00431379 Ca2 plus + 0.000648365 CDP + 0.000398994 Cardiolipin + 0.00255888 CMP + 0.0096623 d12dg_BS + 0.00315837 gtca1-45_BS + 0.0036488 gtca2-45_BS + 0.00059849 lipo1-24_BS + 0.000534652 lipo2-24_BS + 0.00159065 lipo3-24_BS + 0.00128476 lipo4-24_BS + 0.0890817 peptido_BS + 0.00580536 t12dg_BS + 0.00190187 3-Phosphatidyl-1'-(3'-O-L-lysyl)glycerol + 0.0240139 CTP + 0.041074 L Cysteine + 0.0151968 dATP + 0.00837187 dCTP + 0.00837187 dGTP + 0.0151968 TTP + 0.00463797 fe3 + 0.000492757 GDP + 0.0907475 L Glutamine + 0.267038 L Glutamate + 0.23869 Glycine + 0.00131834 GMP + 0.0236155 GTP + 64.6445 H2O + 0.0505986 L Histidine + 0.297231 L Isoleucine + 0.950719 K plus + 0.304048 L Leucine + 0.283396 L Lysine + 0.0880418 L Methionine + 0.136965 Mg + 0.0403931 NAD + 0.0233411 NADP + 0.000523014 NADPH + 0.015461 Phosphatidylglycerol + 0.149325 L Phenylalanine + 0.1239 L Proline + 0.0491959 cpd11456 + 0.214473 L Serine + 0.00272679 tcam + 0.181494 L Threonine + 0.0331727 L Tryptophan + 0.149596 L Tyrosine + 0.0354243 UTP + 0.251075 L Valine => 64.6445 ADP + 64.6445 H plus + 64.6445 Phosphate + 0.161831 PPi